Citric Acid Cycle in an organism or community that the file does not name
Subsystem of ModelinRefCondition_pre3a (SystemsBioinformatics/cbmpy), a genome-scale metabolic model of an organism or community that the file does not name. It holds 7 reactions.
The model file names no subsystems; reactions are grouped by the subsystem or pathway that their identifiers have in BiGG, VMH, KEGG or MetaCyc, so a group may be only a fragment of its pathway.

1. isocitrate dehydrogenase (NADP)
   NADP+ + Isocitrate -> CO2 + NADPH + 2-Oxoglutarate  (cytosol)

2. 2 oxoglutarate decarboxylase, EC 4.1.1.71
   2-Oxoglutarate + H+ -> CO2 + Succinic semialdehyde  (cytosol)

3. Succinate dehydrogenase, EC 1.3.5.1
   Succinate [cytosol] + FAD [cytosol] <-> FADH2 [extracellular space] + Fumarate [cytosol]

4. fumarase, EC 4.2.1.2
   H2O + Fumarate <-> L-Malate  (cytosol)

5. malate dehydrogenase, EC 1.1.1.299, 1.1.1.37
   NAD+ + L-Malate <-> H+ + NADH + Oxaloacetate  (cytosol)

6. citrate synthase, EC 2.3.3.1, 2.3.3.16, 2.3.3.3
   H2O + Acetyl-CoA + Oxaloacetate -> H+ + CoA + Citrate  (cytosol)

7. succinyl-CoA synthetase (ADP-forming), EC 6.2.1.5
   ATP + CoA + Succinate <-> ADP + Phosphate + Succinyl-CoA  (cytosol)